AGORA2 Escherichia coli O157 H7 str LSU 61: Reactions with no subsystem
Organism: Escherichia coli O157 H7 str LSU 61
36 reactions and 14 genes.

reaction | equation | compartment | EC | gene rule | PMID
ATP synthase (four protons for one ATP), periplasmatic | ADP [cytosol] + 4 H+ [periplasm] + phosphate [cytosol] -> ATP [cytosol] + H2O [cytosol] + 3 H+ [cytosol] | several | - | - | -
cytochrome oxidase bd (ubiquinol-8: 2 protons), periplasmatic | 2 H+ [cytosol] + 0.5 O2 [cytosol] + Ubiquinol-8 [cytosol] -> H2O [cytosol] + 2 H+ [periplasm] + Ubiquinone-8 [cytosol] | several | - | - | -
formate dehydrogenase (quinone-8: 2 protons), periplasmatic | Formate [cytosol] + 3 H+ [cytosol] + Ubiquinone-8 [cytosol] -> CO2 [cytosol] + 2 H+ [periplasm] + Ubiquinol-8 [cytosol] | several | - | - | -
FMNH2-dependent monooxygenase | Reduced FMN + Isethionic acid + O2 -> FMN + glycolaldehyde + H2O + H+ + Sulfite | cytosol | 1.14.14.5 | ECOSU61_RS03505 | -
FMNH2-dependent monooxygenase (methanesulfonate) | Reduced FMN + methanesulfonate + O2 -> formaldehyde + FMN + H2O + H+ + Sulfite | cytosol | 1.14.14.34, 1.14.14.5, 1.14.14. | ECOSU61_RS03505 | -
FMNH2-dependent monooxygenase (ethanesulfonate) | ethanesulfonate + Reduced FMN + O2 -> Acetaldehyde + FMN + H2O + H+ + Sulfite | cytosol | - | ECOSU61_RS03505 | -
FMNH2-dependent monooxygenase (butanesulfonate) | butanesulfonate + Reduced FMN + O2 -> Butanal + FMN + H2O + H+ + Sulfite | cytosol | 1.14.14.5 | ECOSU61_RS03505 | -
FMN-dependent monooxygenase (hexanesulfonate) | Reduced FMN + hexanesulfonate + O2 -> FMN + H2O + H+ + hexanal + Sulfite | cytosol | - | ECOSU61_RS03505 | -
FMNH2-dependent monooxygenase (sulfoacetate) | Reduced FMN + O2 + sulfoacetate -> FMN + glyoxylate + H2O + H+ + Sulfite | cytosol | - | ECOSU61_RS03505 | -
frdo | Reduced ferredoxin + NADP+ -> Oxidized ferredoxin + H+ + NADPH | cytosol | 1.18.1.2 | ECOSU61_RS10135 | -
hydrogen:ferredoxin oxidoreductase | Reduced ferredoxin -> Oxidized ferredoxin + Hydrogen | cytosol | 1.12.7.2 | - | -
hydrogenase (ubiquinone-8: 2 protons), periplasmatic | Hydrogen [cytosol] + 2 H+ [cytosol] + Ubiquinone-8 [cytosol] -> 2 H+ [periplasm] + Ubiquinol-8 [cytosol] | several | - | - | -
Hydrogenase (menaquinone8: 2 protons), periplasmatic | Hydrogen [cytosol] + 2 H+ [cytosol] + Menaquinone 8 [cytosol] -> 2 H+ [periplasm] + Menaquinol 8 [cytosol] | several | - | - | -
Cytochrome oxidase, proton pump (Menaquinol), periplasmatic | 4 H+ [cytosol] + Menaquinol 8 [cytosol] + 0.5 O2 [cytosol] -> H2O [cytosol] + 4 H+ [periplasm] + Menaquinone 8 [cytosol] | several | - | - | -
NADH dehydrogenase (menaquinone-8 & 0 protons) | H+ + Menaquinone 8 + NADH -> Menaquinol 8 + NAD+ | cytosol | 1.6.5.3 | ECOSU61_RS02560 | -
cytochrome oxidase bd (menaquinol-8: 2 protons), periplasmatic | 2 H+ [cytosol] + Menaquinol 8 [cytosol] + 0.5 O2 [cytosol] -> H2O [cytosol] + 2 H+ [periplasm] + Menaquinone 8 [cytosol] | several | - | - | -
bio1 | 0.0079397 10-Formyltetrahydrofolate + 0.0079397 2-Demethylmenaquinone 8 + 0.0079397 5-Methyltetrahydrofolate + 0.0079397 acyl carrier protein + 0.0018061 Peptidoglycan polymer (n subunits) + 0.0079397 Adenosylcobalamin + 0.26756 L-alanine + 0.0079397 S-Adenosyl-L-methionine + 0.1934 L-arginine + 0.14833 L-asparagine + 0.14833 L-aspartate + 41.2914 ATP + 0.0079397 calcium(2+) + 0.0079397 Chloride + 0.0085871 cardiolipin (tetraoctadecanoyl, n-C18:0) + 0.0085871 cardiolipin (14-methyl-hexadecanoyl, anteiso-C17) + 0.0085871 cardiolipin (15-methyl-hexadecanoyl, iso-C17) + 0.0079397 CoA + 0.0079397 Co2+ + 0.025039 core oligosaccharide lipid A + 0.026124 CTP + 0.0079397 Cu2+ + 0.056954 L-cysteine + 0.013275 dATP + 0.013598 dCTP + 0.013598 dGTP + DNA replication + 0.013275 dTTP + 0.0079397 FAD + 0.0079397 Fe2+ + 0.0079397 Fe3+ + 0.261 L-glutamine + 0.261 L-glutamate + 0.40933 Glycine + 0.0079397 Reduced glutathione + 0.042403 GTP + 41.257 H+ + 0.081948 L-histidine + 0.27043 L-isoleucine + 0.0079397 potassium + 0.02504 KDO(2)-lipid IV(A) with laurate + 0.34746 L-leucine + 0.3237 L-lysine + 0.1135 L-methionine + 0.0079397 magnesium + 0.0079397 Mn2+ + 0.0079397 Menaquinone 8 + 0.0079397 NAD+ + 0.0079397 NADP+ + 0.0085871 phosphatidylethanolamine (dioctadecanoyl, n-C18:0) + 0.0085871 Phosphatidylethanolamine (14-methyl-hexadecanoyl, anteiso-C17) + 0.0085871 Phosphatidylethanolamine (15-methyl-hexadecanoyl, iso-C17) + 0.0085871 Phosphatidylglycerol (dioctadecanoyl, n-C18:0) + 0.0085871 Phosphatidylglycerol (14-methyl-hexadecanoyl, anteiso-C17) + 0.0085871 Phosphatidylglycerol (15-methyl-hexadecanoyl, iso-C17) + 0.17619 L-phenylalanine + 0.0079397 Protoheme + 0.16103 L-proline + Protein biosynthesis + 0.0079397 Putrescine + 0.0079397 Pyridoxal 5-phosphate + 0.0079397 Ubiquinone-8 + 0.0079397 Riboflavin + RNA transcription + 0.21675 L-serine + 0.0079397 Siroheme + 0.0079397 sulfate + 0.0079397 Spermidine + 0.0079397 5,6,7,8-Tetrahydrofolate + 0.0079397 Thiamine diphosphate + 0.18684 L-threonine + 0.054496 L-tryptophan + 0.11104 L-tyrosine + 0.0018061 Undecaprenyl diphosphate + 0.028225 UTP + 0.30772 L-valine + 0.0079397 Zinc -> 0.0072242 Peptidoglycan polymer (n-1 subunits) + 41.257 ADP + 0.0079397 apoprotein + Produced biomass + 0.0079397 Cobinamide + 0.0079397 5,6-Dimethylbenzimidazole + 45.354 H2O + 41.2491 phosphate + 0.18489 Diphosphate | cytosol | - | - | -
Dimethyl sulfoxide reductase (Menaquinol 8) | Dimethyl sulfoxide + Menaquinol 8 -> Dimethyl sulfide + H2O + Menaquinone 8 | cytosol | 1.8.5.3 | (ECOSU61_RS03695 or ECOSU61_RS17645) and (ECOSU61_RS17635 or ECOSU61_RS03705) and (ECOSU61_RS17640 or ECOSU61_RS03700) | -
Dimethyl sulfoxide reductase (Menaquinol), periplasmatic | Dimethyl sulfoxide [periplasm] + Menaquinol 8 [cytosol] -> Dimethyl sulfide [periplasm] + H2O [periplasm] + Menaquinone 8 [cytosol] | several | - | - | -
Ammonia-forming cytochrome c nitrite reductase, periplasmic (Menaquinol), periplasmatic | 2 H+ [periplasm] + 3 Menaquinol 8 [cytosol] + Nitrite [periplasm] -> 2 H2O [periplasm] + 3 Menaquinone 8 [cytosol] + Ammonium [periplasm] | several | - | - | -
Nitrate reductase (Menaquinol-8), periplasmatic | 2 H+ [cytosol] + Menaquinol 8 [cytosol] + Nitrate [cytosol] -> H2O [cytosol] + 2 H+ [periplasm] + Menaquinone 8 [cytosol] + Nitrite [cytosol] | several | - | - | -
Cytochrome c nitrite reductase | 6 Ferricytochrome c + 2 H2O + Ammonium <-> 6 Ferrocytochrome C + 8 H+ + Nitrite | cytosol | 1.7.2.2 | ECOSU61_RS09320 | -
Respiratory nitrate reductase, periplasmic (Menaquinol), periplasmatic | Menaquinol 8 [cytosol] + Nitrate [periplasm] -> H2O [periplasm] + Menaquinone 8 [cytosol] + Nitrite [periplasm] | several | - | - | -
Ammonia-forming cytochrome c nitrite reductase, periplasmic (Ubiquinol), periplasmatic | 2 H+ [periplasm] + Nitrite [periplasm] + 3 Ubiquinol-8 [cytosol] -> 2 H2O [periplasm] + Ammonium [periplasm] + 3 Ubiquinone-8 [cytosol] | several | - | - | -
Trimethylamine N-oxide reductase (menaquinol 8) | H+ + Menaquinol 8 + Trimethylamine N-oxide -> H2O + Menaquinone 8 + trimethylamine | cytosol | 1.6.6.9 | (ECOSU61_RS17640 or ECOSU61_RS03700) and (ECOSU61_RS17645 or ECOSU61_RS03695) and (ECOSU61_RS03705 or ECOSU61_RS17635) | -
Trimethylamine N-oxide reductase menaquinol 8 (extracellular) irreversible, periplasmatic | H+ [periplasm] + Menaquinol 8 [cytosol] + Trimethylamine N-oxide [periplasm] -> H2O [periplasm] + Menaquinone 8 [cytosol] + trimethylamine [periplasm] | several | - | - | -
Trimethylamine N-oxide reductase demethylmenaquinol 8 (extracellular), periplasmatic | 2-Demethylmenaquinol 8 [cytosol] + H+ [periplasm] + Trimethylamine N-oxide [periplasm] <-> 2-Demethylmenaquinone 8 [cytosol] + H2O [periplasm] + trimethylamine [periplasm] | several | - | - | -
Hydrogenase (Demethylmenaquinone-8: 2 protons) | 2-Demethylmenaquinone 8 + Hydrogen -> 2-Demethylmenaquinol 8 | cytosol | 1.12.99.6 | (ECOSU61_RS14950 or ECOSU61_RS03320) and (ECOSU61_RS14935 or ECOSU61_RS03325) | -
Dimethyl sulfoxide reductase (Demethylmenaquinol 8) | 2-Demethylmenaquinol 8 + Dimethyl sulfoxide -> 2-Demethylmenaquinone 8 + Dimethyl sulfide + H2O | cytosol | 1.8.5.3 | (ECOSU61_RS03705 or ECOSU61_RS17635) and (ECOSU61_RS03695 or ECOSU61_RS17645) and (ECOSU61_RS03700 or ECOSU61_RS17640) | -
NADH dehydrogenase (demethylmenaquinone-8 & 0 protons) | 2-Demethylmenaquinone 8 + H+ + NADH -> 2-Demethylmenaquinol 8 + NAD+ | cytosol | 1.6.5.3 | ECOSU61_RS02560 | -
Dimethyl sulfoxide reductase (2-demethylmenaquinone), periplasmatic | 2-Demethylmenaquinol 8 [cytosol] + Dimethyl sulfoxide [periplasm] -> 2-Demethylmenaquinone 8 [cytosol] + Dimethyl sulfide [periplasm] + H2O [periplasm] | several | - | - | -
Trimethylamine N-oxide reductase (demethylmenaquinol 8) | 2-Demethylmenaquinol 8 + H+ + Trimethylamine N-oxide -> 2-Demethylmenaquinone 8 + H2O + trimethylamine | cytosol | 1.6.6.9 | (ECOSU61_RS03700 or ECOSU61_RS17640) and (ECOSU61_RS03695 or ECOSU61_RS17645) and (ECOSU61_RS03705 or ECOSU61_RS17635) | -
NADH dehydrogenase (ubiquinone-8 ) | H+ + NADH + Ubiquinone-8 -> NAD+ + Ubiquinol-8 | cytosol | 1.6.5.3 | ECOSU61_RS02560 | -
NADH dehydrogenase (ubiquinone-8 & 3.5 protons), periplasmatic | 4.5 H+ [cytosol] + NADH [cytosol] + Ubiquinone-8 [cytosol] -> 3.5 H+ [periplasm] + NAD+ [cytosol] + Ubiquinol-8 [cytosol] | several | - | - | -
Nitrate reductase (Ubiquinol-8), periplasmatic | 2 H+ [cytosol] + Nitrate [cytosol] + Ubiquinol-8 [cytosol] -> H2O [cytosol] + 2 H+ [periplasm] + Nitrite [cytosol] + Ubiquinone-8 [cytosol] | several | - | - | -
Respiratory nitrate reductase, periplasmic (Ubiquinol), periplasmatic | Nitrate [periplasm] + Ubiquinol-8 [cytosol] -> H2O [periplasm] + Nitrite [periplasm] + Ubiquinone-8 [cytosol] | several | - | - | -